One subsystem of protein (wtscott31/megasphaera-mjr8396c-gem), a genome-scale metabolic model of an organism or community that the file does not name: 7 reactions and 2 genes.

1. D-glucose aldose-ketose-isomerase, EC 5.3.1.5
   D-Glucose ⇌ D-Fructose  (cytosol)
   Genes: WP_038444161.1

2. D-glucose aldose-ketose-isomerase, EC 5.3.1.5
   beta-D-Glucose ⇌ D-Fructose  (cytosol)
   Genes: WP_038444161.1

3. alpha-D-Glucose aldose-ketose-isomerase, EC 5.3.1.5
   ALPHA-D-GLUCOSE ⇌ D-Fructose  (cytosol)
   Genes: WP_038444161.1

4. D-xylose aldose-ketose-isomerase, EC 5.3.1.5
   Xylose ⇌ D-Lyxulose  (cytosol)
   Genes: WP_038444161.1

5. ATP:D-xylulose 5-phosphotransferase, EC 2.7.1.17
   ATP + D-Lyxulose → H+ + ADP + D-Xylulose5-phosphate  (cytosol)
   Genes: WP_003808341.1

6. D-xylose aldose-ketose-isomerase, EC 5.3.1.5
   alpha-D-Xylose ⇌ D-Lyxulose  (cytosol)
   Genes: WP_038444161.1

7. D-xylose aldose-ketose-isomerase, EC 5.3.1.5
   beta-D-Xylose ⇌ D-Lyxulose  (cytosol)
   Genes: WP_038444161.1

Subsystem: D-xylose degradation I